One subsystem of AGORA2 Helicobacter pylori GAM265BSii, a genome-scale metabolic model of Helicobacter pylori GAM265BSii, version 2.01: 12 reactions and 13 genes.
Reactions are grouped by the subsystem they have in other AGORA2 strains.

reaction | equation | compartment | EC | gene rule | PMID
Erythrose 4-phosphate dehydrogenase | D-Erythrose 4-phosphate + H2O + NAD+ ⇌ 4-Phospho-D-erythronate + 2 H+ + NADH | cytoplasm | 1.2.1.72 | 1159049.3.1279.peg or 1159049.3.328.peg | -
Erythronate 4-phosphate (4per) dehydrogenase | 4-Phospho-D-erythronate + NAD+ ⇌ H+ + NADH + 2-Oxo-3-hydroxy-4-phosphobutanoate | cytoplasm | 1.1.1.290 | 1159049.3.1387_4.peg or 1159049.3.941_4.peg | -
O-Phospho-4-hydroxy-L-threonine:2-oxoglutarate aminotransferase | L-glutamate + 2-Oxo-3-hydroxy-4-phosphobutanoate ⇌ 2-Oxoglutarate + O-Phospho-4-hydroxy-L-threonine | cytoplasm | 2.6.1.52 | 1159049.3.1338.peg | -
4-Hydroxy-L-threonine synthase | H2O + O-Phospho-4-hydroxy-L-threonine → 4-Hydroxy-L-threonine + phosphate | cytoplasm | 4.2.3.1 | HMPREF1421_RS03750 or WP_001957785.1 | -
NAD-dependent threonine 4-phosphate dehydrogenase | NAD+ + O-Phospho-4-hydroxy-L-threonine ⇌ 2-Amino-3-oxo-4-phosphonooxybutyrate + H+ + NADH | cytoplasm | 1.1.1.262 | 1159049.3.1051_6.peg | -
4-hydroxythreonine-4-phosphate dehydrogenase | 2-Amino-3-oxo-4-phosphonooxybutyrate + H+ → 3-Amino-2-oxopropyl phosphate + CO2 | cytoplasm | 1.1.1.262 | HMPREF1421_RS04290 or WP_001957864.1 | -
pyridoxine 5-phosphate synthase | 3-Amino-2-oxopropyl phosphate + 1-deoxy-D-xylulose 5-phosphate → 2 H2O + H+ + Pyridoxine 5-phosphate + phosphate | cytoplasm | 2.6.99.2 | 1159049.3.1052.peg | -
4-(phosphonooxy)threonine:NAD oxidoreductase | NAD+ + O-Phospho-4-hydroxy-L-threonine ⇌ 3-Amino-2-oxopropyl phosphate + CO2 + NADH | cytoplasm | - | HMPREF1421_RS04290 or WP_001957864.1 | -
Pyridoxamine Kinase | ATP + Pyridoxamine → ADP + H+ + Pyridoxamine 5-phosphate | cytoplasm | 2.7.1.35 | HMPREF1421_RS07050 or WP_025452791.1 | -
Pyridoxine Kinase | ATP + Pyridoxine → ADP + H+ + Pyridoxine 5-phosphate | cytoplasm | 2.7.1.35 | HMPREF1421_RS07050 or WP_025452791.1 | -
Pyridoxine:Oxygen Oxidoreductase (Deaminating) irreversible | O2 + Pyridoxine → Hydrogen peroxide + Pyridoxal | cytoplasm | - | - | -
Pyridoxal Kinase | ATP + Pyridoxal → ADP + H+ + Pyridoxal 5-phosphate | cytoplasm | 2.7.1.35 | WP_025452791.1 or HMPREF1421_RS07050 | -

Subsystem: Vitamin B6 metabolism